Benzoate degradation in Legionella pneumophila subsp. pneumophila str. Thunder Bay
Subsystem of 1199191.3 (emmamglass/PATHGENN), a genome-scale metabolic model of Legionella pneumophila subsp. pneumophila str. Thunder Bay. It holds 7 reactions and 12 genes.
The model file names no subsystems; reactions are grouped by the subsystem or pathway that their identifiers have in BiGG, VMH, KEGG or MetaCyc, so a group may be only a fragment of its pathway.
Gene identifiers with a prefix, such as bgm:CAL15_16890, appear to be sequence matches in KEGG and can belong to other species.

- cis,cis-Muconate + H+ ⇌ (+)-Muconolactone in the cytosol. 2,5-Dihydro-5-oxofuran-2-acetate lyase (decyclizing) (EC 5.5.1.1), encoded by bgm:CAL15_16890.
- 4-Carboxymuconolactone + H+ → 3-oxoadipate-enol-lactone + CO2 in the cytosol. 4-Carboxymuconolactone carboxy-lyase (EC 4.1.1.44), encoded by fad:CDH04_06500 or mxe:MYXE_10750 or ssy:SLG_31320.
- 3-oxoadipate-enol-lactone + H2O ⇌ 3-Oxoadipate + H+ in the cytosol. 4-Carboxymethylbut-3-en-4-olide enol-lactonohydrolase (EC 3.1.1.24), encoded by noa:BKM31_01720 or bfz:BAU07_21705 or flu:CHH17_10350.
- 2-Pyrone-4,6-dicarboxylate + H2O ⇌ 4-Carboxy-2-hydroxyhexa-2,4-dienedioate + H+ in the cytosol. 2-Pyrone-4,6-dicarboxylate lactonohydrolase (EC 3.1.1.57), encoded by trb:HB776_05165.
- 3-Hydroxypimelyl-CoA + NAD ⇌ 3-Ketopimelyl-CoA + NADH + H+ in the cytosol. 3-hydroxypimeloyl-CoA:NAD+ oxidoreductase (EC 1.1.1.259), encoded by lpn:lpg1596 or lpn:lpg1352.
- CoA + 3-Ketopimelyl-CoA ⇌ Acetyl-CoA + Glutaryl-CoA in the cytosol. dicarboxylate 3oxoacyl-coa thiolase (c7:0) (EC 2.3.1.-), encoded by lpn:lpg1353.
- NADPH + H+ + Acetoacetyl-CoA ⇌ NADP + (S)-3-Hydroxybutyryl-CoA in the cytosol. (S)-3-Hydroxybutanoyl-CoA:NADP+ oxidoreductase (EC 1.1.1.157), encoded by lpn:lpg1942.

Genes: bgm:CAL15_16890, fad:CDH04_06500, mxe:MYXE_10750, ssy:SLG_31320, noa:BKM31_01720, bfz:BAU07_21705, flu:CHH17_10350, trb:HB776_05165, lpn:lpg1596, lpn:lpg1352, lpn:lpg1942, lpn:lpg1353